Cardiolipin Biosynthesis CL(22:6(4Z,7Z,10Z,13Z,16Z,19Z)/18:4(6Z,9Z,12Z,15Z)/22:5(4Z,7Z,10Z,13Z,16Z)/18:0) (SMP0709542)

Organism: Rattus norvegicus
Category: Metabolite Pathway / Metabolic

Description
Cardiolipin (CL) is an important component of the inner mitochondrial membrane where it constitutes about 20% of the total lipid composition. It is essential for the optimal function of numerous enzymes that are involved in mitochondrial energy metabolism (Wikipedia). Cardiolipin biosynthesis occurs mainly in the mitochondria, but there also exists an alternative synthesis route for CDP-diacylglycerol that takes place in the endoplasmic reticulum. This second route may supplement this pathway. All membrane-localized enzymes are coloured dark green in the image. First, dihydroxyacetone phosphate (or glycerone phosphate) from glycolysis is used by the cytosolic enzyme glycerol-3-phosphate dehydrogenase [NAD(+)] to synthesize sn-glycerol 3-phosphate. Second, the mitochondrial outer membrane enzyme glycerol-3-phosphate acyltransferase esterifies an acyl-group to the sn-1 position of sn-glycerol 3-phosphate to form 1-acyl-sn-glycerol 3-phosphate (lysophosphatidic acid or LPA). Third, the enzyme 1-acyl-sn-glycerol-3-phosphate acyltransferase converts LPA into phosphatidic acid (PA or 1,2-diacyl-sn-glycerol 3-phosphate) by esterifying an acyl-group to the sn-2 position of the glycerol backbone. PA is then transferred to the inner mitochondrial membrane to continue cardiolipin synthesis. Fourth, magnesium-dependent phosphatidate cytidylyltransferase catalyzes the conversion of PA into CDP-diacylglycerol. Fifth, CDP-diacylglycerol--glycerol-3-phosphate 3-phosphatidyltransferase synthesizes phosphatidylglycerophosphate (PGP). Sixth, phosphatidylglycerophosphatase and protein-tyrosine phosphatase dephosphorylates PGP to form phosphatidylglycerol (PG). Last, cardiolipin synthase catalyzes the synthesis of cardiolipin by transferring a phosphatidyl group from a second CDP-diacylglycerol to PG. It requires a divalent metal cation cofactor.

References
PMID 15057822, PMID 22673903, PMID 15489334, PMID 15632090